P1_B7 (Mvgnu/glyclact): penicillin breakdown
Organism: an organism or community that the file does not name
3 reactions and 4 genes.
The model file names no subsystems; reactions are grouped by the subsystem or pathway that their identifiers have in BiGG, VMH, KEGG or MetaCyc, so a group may be only a fragment of its pathway.

reaction | equation | compartment | EC | gene rule | PMID
6 aminopenicillanic acid transport via outer membrane porin | 6 Aminopenicillanic acid [extracellular space] ⇌ 6 Aminopenicillanic acid [periplasm] | several | - | OAECIDCC_00945 or OAECIDCC_01752 or OAECIDCC_02895 or OAECIDCC_03715 | -
Penicillin Amidase | H2O + Penicillin G C16H18N2O4S ⇌ 6 Aminopenicillanic acid + Phenylacetic acid | periplasm | 3.5.1.11 | - | -
Penicillin transport via outer membrane porin | Penicillin G C16H18N2O4S [extracellular space] ⇌ Penicillin G C16H18N2O4S [periplasm] | several | - | OAECIDCC_00945 or OAECIDCC_01752 or OAECIDCC_02895 or OAECIDCC_03715 | -

Genes: OAECIDCC_00945, OAECIDCC_01752, OAECIDCC_02895, OAECIDCC_03715